One carbon pool by folate in Shewanella putrefaciens (strain 200)
Subsystem of Path2Models BMID000000142148, a genome-scale metabolic model of Shewanella putrefaciens (strain 200). It holds 25 reactions and 17 genes.
The model assigns no subsystems; reactions are grouped by the KEGG pathway of their KEGG reaction, so a group may be only a fragment of its pathway. Arrows are two-way because the pipeline did not curate directions.

1. 5,10-Methylenetetrahydrofolate:dUMP C-methyltransferase, EC 2.1.1.45
   (6R)-5,10-methylenetetrahydrofolate + dUMP <=> dTMP + dihydrofolate(2-)  (intracellular)
   Genes: Sput200_1151

2. 5,6,7,8-tetrahydrofolate:NAD+ oxidoreductase, EC 1.5.1.3
   H(+) + NADH(2-) + dihydrofolate(2-) <=> (6S)-5,6,7,8-tetrahydrofolate + NAD(+)  (intracellular)
   Genes: Sput200_0983 or Sput200_3351

3. dihydrofolate:NAD+ oxidoreductase, EC 1.5.1.3
   H(+) + NADH(2-) + folate <=> dihydrofolate(2-) + NAD(+)  (intracellular)
   Genes: Sput200_0983

4. 5,6,7,8-tetrahydrofolate:NADP+ oxidoreductase, EC 1.5.1.3
   H(+) + dihydrofolate(2-) + NADPH <=> NADP(+) + (6S)-5,6,7,8-tetrahydrofolate  (intracellular)
   Genes: Sput200_0983 or Sput200_3351

5. dihydrofolate:NADP+ oxidoreductase, EC 1.5.1.3
   H(+) + NADPH + folate <=> dihydrofolate(2-) + NADP(+)  (intracellular)
   Genes: Sput200_0983

6. 5-methyltetrahydrofolate:NADP+ oxidoreductase, EC 1.5.1.20, 1.7.99.5
   H(+) + (6R)-5,10-methylenetetrahydrofolate + NADPH <=> 5-methyltetrahydrofolate(2-) + NADP(+)  (intracellular)
   Genes: Sput200_0549

7. 5-Methyltetrahydrofolate:L-homocysteine S-methyltransferase, EC 2.1.1.13, 2.1.1.14
   L-methionine zwitterion + (6S)-5,6,7,8-tetrahydrofolate <=> homocysteine zwitterion + 5-methyltetrahydrofolate(2-)  (intracellular)
   Genes: Sput200_3070 or Sput200_2900 or Sput200_3306

8. 5-methyltetrahydrofolate:NAD+ oxidoreductase, EC 1.5.1.20
   H(+) + NADH(2-) + (6R)-5,10-methylenetetrahydrofolate <=> 5-methyltetrahydrofolate(2-) + NAD(+)  (intracellular)
   Genes: Sput200_0549

9. 5-methyltetrahydrofolate:ferredoxin oxidoreductase, EC 1.5.7.1
   2 H(+) + 2 reduced ferredoxin + (6R)-5,10-methylenetetrahydrofolate <=> 2 oxidized ferredoxin + 5-methyltetrahydrofolate(2-)  (intracellular)
   Genes: Sput200_0549

10. 5,6,7,8-tetrahydrofolate:NAD+ oxidoreductase, EC 1.5.1.3
   2 H(+) + 2 NADH(2-) + folate <=> (6S)-5,6,7,8-tetrahydrofolate + 2 NAD(+)  (intracellular)
   Genes: Sput200_0983

11. 5,10-methylenetetrahydrofolate:NAD+ oxidoreductase, EC 1.5.1.15, 1.5.1.5
   (6R)-5,10-methylenetetrahydrofolate + NAD(+) <=> NADH(2-) + (6R)-5,10-methenyltetrahydrofolate  (intracellular)
   Genes: Sput200_1500

12. R04326, EC 2.1.2.2
   H2O + N(1)-(5-phospho-D-ribosyl)glycinamide(1-) + (6R)-5,10-methenyltetrahydrofolate <=> 2 H(+) + N(2)-formyl-N(1)-(5-phospho-D-ribosyl)glycinamide(2-) + (6S)-5,6,7,8-tetrahydrofolate  (intracellular)
   Genes: Sput200_1000 or Sput200_1612

13. 10-Formyltetrahydrofolate:5'-phosphoribosylglycinamide formyltransferase, EC 2.1.2.2
   H(+) + N(2)-formyl-N(1)-(5-phospho-D-ribosyl)glycinamide(2-) + (6S)-5,6,7,8-tetrahydrofolate <=> 10-formyltetrahydrofolate(2-) + N(1)-(5-phospho-D-ribosyl)glycinamide(1-)  (intracellular)
   Genes: Sput200_1000 or Sput200_1612 or Sput200_3441 or Sput200_3532

14. 10-Formyltetrahydrofolate:5'-phosphoribosyl-5-amino-4-imidazolecarboxamide formyltransferase, EC 2.1.2.3
   10-formyltetrahydrofolate(2-) + 5-amino-1-(5-phospho-D-ribosyl)imidazole-4-carboxamide(2-) <=> 5-formamido-1-(5-phospho-D-ribosyl)imidazole-4-carboxamide(2-) + (6S)-5,6,7,8-tetrahydrofolate  (intracellular)
   Genes: Sput200_3532 or Sput200_1000 or Sput200_1612 or Sput200_3441

15. 5,10-Methylenetetrahydrofolate:glycine hydroxymethyltransferase, EC 2.1.2.1
   (6R)-5,10-methylenetetrahydrofolate + H2O + glycine <=> L-serine + (6S)-5,6,7,8-tetrahydrofolate  (intracellular)
   Genes: Sput200_2918 or Sput200_3345

16. S-aminomethyldihydrolipoylprotein:(6S)-tetrahydrofolate aminomethyltransferase (ammonia-forming), EC 2.1.2.10
   NH4(+) + dihydrolipoylprotein + (6R)-5,10-methylenetetrahydrofolate <=> (6S)-5,6,7,8-tetrahydrofolate + S(8)-aminomethyldihydrolipoylprotein  (intracellular)
   Genes: Sput200_3345 or Sput200_2918

17. 10-Formyltetrahydrofolate amidohydrolase, EC 3.5.1.10
   H2O + 10-formyltetrahydrofolate(2-) <=> H(+) + formate + (6S)-5,6,7,8-tetrahydrofolate  (intracellular)
   Genes: Sput200_1353

18. Formate:tetrahydrofolate ligase (ADP-forming), EC 3.5.4.9, 6.3.4.3
   ATP + formate + (6S)-5,6,7,8-tetrahydrofolate <=> 10-formyltetrahydrofolate(2-) + ADP + phosphate  (intracellular)
   Genes: Sput200_3441 or Sput200_1000 or Sput200_1612 or Sput200_3532

19. 5,10-Methenyltetrahydrofolate 5-hydrolase (decyclizing), EC 3.5.4.9, 6.3.4.3
   H2O + (6R)-5,10-methenyltetrahydrofolate <=> H(+) + 10-formyltetrahydrofolate(2-)  (intracellular)
   Genes: Sput200_1500

20. 10-Formyltetrahydrofolate:L-methionyl-tRNA N-formyltransferase, EC 2.1.2.9
   (6S)-5,6,7,8-tetrahydrofolate + N-formylmethionyl-tRNA(fMet) <=> 10-formyltetrahydrofolate(2-) + Met-tRNA(Met)  (intracellular)
   Genes: Sput200_0023

21. 5,6,7,8-tetrahydrofolate:NADP+ oxidoreductase, EC 1.5.1.3
   2 H(+) + 2 NADPH + folate <=> 2 NADP(+) + (6S)-5,6,7,8-tetrahydrofolate  (intracellular)
   Genes: Sput200_0983

22. 5,10-methylenetetrahydrofolate:NADP+ oxidoreductase, EC 1.5.1.5
   (6R)-5,10-methylenetetrahydrofolate + NADP(+) <=> (6R)-5,10-methenyltetrahydrofolate + NADPH  (intracellular)
   Genes: Sput200_1500

23. 5-Formyltetrahydrofolate cyclo-ligase (ADP-forming), EC 6.3.3.2
   H(+) + ATP + 5-Formyltetrahydrofolate <=> H(+) + (6R)-5,10-methenyltetrahydrofolate + ADP + phosphate  (intracellular)
   Genes: Sput200_3350

24. S-Aminomethyldihydrolipoylprotein:(6S)-tetrahydrofolate aminomethyltransferase (ammonia-forming), EC 2.1.2.10
   H2O + (6R)-5,10-methenyltetrahydrofolate <=> H(+) + 5-Formyltetrahydrofolate  (intracellular)
   Genes: Sput200_3345

25. 5,10-Methylenetetrahydrofolate:D-alanine 2-hydroxymethyltransferase, EC 2.1.2.7
   D-alanine zwitterion + (6R)-5,10-methylenetetrahydrofolate + H2O <=> 2-methylserine zwitterion + (6S)-5,6,7,8-tetrahydrofolate  (intracellular)
   Genes: Sput200_2918 or Sput200_3345